# Metabolic pathways - Neomonachus schauinslandi (Hawaiian monk seal) (part 13 of 15)
KEGG pathway nsu01100
Organism: Neomonachus schauinslandi (Hawaiian monk seal) (Eukaryotes > Animals > Mammals > Carnivora)
Projected from a reference pathway through KEGG orthologs, so not all of it need apply to this organism.

## Further reactions
5-Phosphooxy-L-lysine <=> L-2-Aminoadipate 6-semialdehyde. 5-Phosphooxy-L-lysine + H2O <=> L-2-Aminoadipate 6-semialdehyde + Ammonia + Orthophosphate (R10270, EC 4.2.3.134). Catalysed by 5-phosphonooxy-L-lysine phospho-lyase: PHYKPL (110591164).
1-(1-Alkenyl)-sn-glycero-3-phosphoethanolamine <=> sn-Glycero-3-phosphoethanolamine. 1-(1-Alkenyl)-sn-glycero-3-phosphoethanolamine + H2O <=> Aldehyde + sn-Glycero-3-phosphoethanolamine (R03415, EC 3.3.2.2). Catalysed by alkenylglycerophosphocholine hydrolase: TMEM86B (110573613), TMEM86A (110576629).
N6,N6,N6-Trimethyl-L-lysine <=> (3S)-3-Hydroxy-N6,N6,N6-trimethyl-L-lysine. N6,N6,N6-Trimethyl-L-lysine + 2-Oxoglutarate + Oxygen <=> (3S)-3-Hydroxy-N6,N6,N6-trimethyl-L-lysine + Succinate + CO2 (R03451, EC 1.14.11.8). Catalysed by trimethyllysine dioxygenase: TMLHE (110573998).
1D-myo-Inositol 3,4,5,6-tetrakisphosphate <=> 1D-myo-Inositol 1,3,4,5,6-pentakisphosphate. ATP + 1D-myo-Inositol 3,4,5,6-tetrakisphosphate <=> ADP + 1D-myo-Inositol 1,3,4,5,6-pentakisphosphate (R03479, EC 2.7.1.134). Catalysed by inositol-1,3,4-trisphosphate 5/6-kinase / inositol-tetrakisphosphate 1-kinase: ITPK1.
Phylloquinone <=> Vitamin K1 epoxide. Phylloquinone + Oxidized dithiothreitol + H2O <=> Vitamin K1 epoxide + Dithiothreitol (R03511, EC 1.17.4.4). Catalysed by vitamin-K-epoxide reductase (warfarin-sensitive): VKORC1L1 (110589734), VKORC1 (110589940).
Vitamin K1 epoxide <=> Phylloquinol. Gla protein + Vitamin K1 epoxide + H2O <=> Gla protein precursor + Phylloquinol + CO2 + Oxygen (R05144, EC 4.1.1.90). Catalysed by vitamin K-dependent gamma-carboxylase: GGCX (110587403).
2-Hydroxyglutarate <=> 2-Oxoglutarate. 2-Hydroxyglutarate + FAD <=> 2-Oxoglutarate + FADH2 (R03534, EC 1.1.99.2). Catalysed by 2-hydroxyglutarate dehydrogenase: L2HGDH (110590608).
Carbamate <=> Carbamoyl phosphate. ATP + Carbamate <=> ADP + Carbamoyl phosphate (R01395, EC 6.3.5.5). Catalysed by carbamoyl-phosphate synthase / aspartate carbamoyltransferase / dihydroorotase: CAD.
L-Selenocysteine <=> L-Alanine + Hydrogen selenide. L-Selenocysteine + Reduced acceptor <=> Hydrogen selenide + L-Alanine + Acceptor (R03599, EC 4.4.1.16). Catalysed by selenocysteine lyase: SCLY (110570895).
Hydrogen selenide <=> Selenophosphoric acid. ATP + Hydrogen selenide + H2O <=> AMP + Selenophosphoric acid + Orthophosphate (R03595, EC 2.7.9.3). Catalysed by selenide, water dikinase: SEPHS1 (110586451), SEPHS2 (110589754).
Selenophosphoric acid <=> L-Selenocysteinyl-tRNA(Sec). O-Phosphoseryl-tRNA(Sec) + Selenophosphoric acid + H2O <=> L-Selenocysteinyl-tRNA(Sec) + 2 Orthophosphate (R08224, EC 2.9.1.2). Catalysed by O-phospho-L-seryl-tRNASec:L-selenocysteinyl-tRNA synthase: SEPSECS (110571306).
(9Z,11E)-(13S)-13-Hydroperoxyoctadeca-9,11-dienoic acid <=> Linoleate. Linoleate + Oxygen <=> (9Z,11E)-(13S)-13-Hydroperoxyoctadeca-9,11-dienoic acid (R03626, EC 1.13.11.33). Catalysed by arachidonate 15-lipoxygenase: 110584449, 110584496.
Linoleate <=> Phosphatidylcholine. Phosphatidylcholine + H2O <=> 1-Acyl-sn-glycero-3-phosphocholine + Linoleate (R07064, EC 3.1.1.4). Catalysed by secretory phospholipase A2: 110574727, 110574728, 110574729, 110574730, PLA2G12A, 110588046, PLA2G12B, 110591829, PLA2G3, PLA2G1B; phospholipase B1, membrane-associated: PLB1; cytosolic phospholipase A2: PLA2G4A, PLA2G4F, PLA2G4E, PLA2G4B, PLA2G4D; calcium-independent phospholipase A2: PLA2G6; HRAS-like suppressor 3: 110575926.
Glutaminyl-tRNA <=> L-Glutamine. ATP + L-Glutamine + tRNA(Gln) <=> AMP + Diphosphate + Glutaminyl-tRNA (R03652, EC 6.1.1.18). Catalysed by glutaminyl-tRNA synthetase: QARS1 (110577642).
L-Dopachrome <=> 5,6-Dihydroxyindole-2-carboxylate (R03673, EC 5.3.3.12). Catalysed by dopachrome tautomerase: DCT (110585843).
5,6-Dihydroxyindole-2-carboxylate <=> 5,6-Indolequinone-2-carboxylic acid. 2 5,6-Dihydroxyindole-2-carboxylate + Oxygen <=> 2 5,6-Indolequinone-2-carboxylic acid + 2 H2O (R08965, EC 1.14.18.-). Catalysed by tyrosinase-related protein 1: TYRP1 (110573793).
5,6-Dihydroxyindole <=> Indole-5,6-quinone. 2 5,6-Dihydroxyindole + Oxygen <=> 2 Indole-5,6-quinone + 2 H2O (R04884, EC 1.14.18.1). Catalysed by tyrosinase: TYR.
2-Dehydro-3-deoxy-L-fuconate <=> L-Fuconate. L-Fuconate <=> 2-Dehydro-3-deoxy-L-fuconate + H2O (R03688, EC 4.2.1.68). Catalysed by L-fuconate dehydratase: ENOSF1 (110577000).
Aminoacetone <=> Methylglyoxal. Aminoacetone + H2O + Oxygen <=> Methylglyoxal + Ammonia + Hydrogen peroxide (R02529, EC 1.4.3.21, 1.4.3.4). Catalysed by monoamine oxidase: MAOB, MAOA; primary-amine oxidase: 110573214, 110573305, AOC2.
Linoleoyl-CoA <=> gamma-Linolenoyl-CoA. Linoleoyl-CoA + 2 Ferrocytochrome b5 + Oxygen + 2 H+ <=> gamma-Linolenoyl-CoA + 2 Ferricytochrome b5 + 2 H2O (R03814, EC 1.14.19.3). Catalysed by acyl-CoA 6-desaturase (Delta-6 desaturase): FADS2 (110576322).
Phylloquinone <=> Phylloquinol. Phylloquinone + NADH + H+ <=> Phylloquinol + NAD+ (R03816, EC 1.6.5.2). Catalysed by NAD(P)H dehydrogenase (quinone): NQO1.
Tryparedoxin <=> Tryparedoxin disulfide. 2'-Deoxyribonucleoside diphosphate + Tryparedoxin disulfide + H2O <=> Ribonucleoside diphosphate + Tryparedoxin (R08363, EC 1.17.4.1). Catalysed by ribonucleoside-diphosphate reductase subunit M1: RRM1; ribonucleoside-diphosphate reductase subunit M2: RRM2B, RRM2.
Protein lysine <=> Protein N6-methyl-L-lysine. Protein lysine + S-Adenosyl-L-methionine <=> Protein N6-methyl-L-lysine + S-Adenosyl-L-homocysteine (R03875, EC 2.1.1.354, 2.1.1.355, 2.1.1.356, 2.1.1.357, 2.1.1.359, 2.1.1.360, 2.1.1.361, 2.1.1.364, 2.1.1.367, 2.1.1.370, 2.1.1.371, 2.1.1.60). Catalysed by [histone H3]-lysine9 N-methyltransferase (ecotropic virus integration site 1 protein): MECOM (110591643); [histone H3]-lysine4 N-trimethyltransferase ASH1L: ASH1L (110573557); [histone H3]-lysine4 N-trimethyltransferase MLL1: KMT2A (110586354); [histone H3]-lysine4 N-trimethyltransferase MLL2: KMT2D (110593565); [histone H3]-lysine4 N-trimethyltransferase MLL3: KMT2C (110582776); [histone H3]-lysine4 N-trimethyltransferase MLL5: KMT2E (110574278); [histone H3]-lysine9 N-trimethyltransferase SUV39H: SUV39H1 (110570881), SUV39H2 (110586530); [histone H3]-lysine9 N-trimethyltransferase EHMT: EHMT1 (110581313), EHMT2 (110586856); [histone H3]-lysine4 N-trimethyltransferase SETD1: SETD1B (110588211), SETD1A (110589952); [histone H3]-lysine36 N-trimethyltransferase: SETD2 (110577582); [histone H3]-lysine36 N-dimethyltransferase NSD2: NSD2 (110569783); [histone H3]-lysine4 N-dimethyltransferase / [histone H3]-lysine27 N-dimethyltransferase: NSD3 (110573151); [histone H3]-lysine4/36 N-trimethyltransferase SMYD: SMYD2 (110573936), SMYD3 (110580223), SMYD1 (110587341); [histone H3]-lysine79 N-trimethyltransferase: DOT1L (110593857); [histone H4]-lysine20 N-methyltransferase SETD8: KMT5A (110588347); [histone H3]-lysine27 N-trimethyltransferase EZH2: EZH2 (110582991); [histone H3]-lysine4 N-methyltransferase: SETD7 (110571226); [histone H3]-lysine9 N-trimethyltransferase PRDM2: PRDM2 (110575135); [histone H3]-lysine36 N-dimethyltransferase SETMAR: 110584894; [histone H3]-lysine4 N-trimethyltransferase MLL4: KMT2B (110590086); [histone H3]-lysine36 N-dimethyltransferase NSD1: NSD1 (110590521); [histone H3]-lysine27 N-trimethyltransferase EZH1: EZH1 (110573309); [histone H3]-lysine9 N-trimethyltransferase SETDB2: SETDB2 (123324319); calmodulin-lysine N-methyltransferase: CAMKMT (110590395); [histone H4]-lysine20 N-methyltransferase PRDM6: PRDM6 (110591103); [histone H3]-lysine4 N-trimethyltransferase PRDM7/9: PRDM7 (110593701); [histone H3]-lysine9 N-methyltransferase: 110575344, 123323672.
Protein N6-methyl-L-lysine <=> Protein N6,N6-dimethyl-L-lysine. S-Adenosyl-L-methionine + Protein N6-methyl-L-lysine <=> S-Adenosyl-L-homocysteine + Protein N6,N6-dimethyl-L-lysine (R04866, EC 2.1.1.354, 2.1.1.355, 2.1.1.356, 2.1.1.357, 2.1.1.359, 2.1.1.360, 2.1.1.362, 2.1.1.370, 2.1.1.371, 2.1.1.60). Catalysed by [histone H3]-lysine4 N-trimethyltransferase ASH1L: ASH1L; [histone H3]-lysine4 N-trimethyltransferase MLL1: KMT2A; [histone H3]-lysine4 N-trimethyltransferase MLL2: KMT2D; [histone H3]-lysine4 N-trimethyltransferase MLL3: KMT2C; [histone H3]-lysine4 N-trimethyltransferase MLL5: KMT2E; [histone H3]-lysine9 N-trimethyltransferase SUV39H: SUV39H1, SUV39H2; [histone H3]-lysine9 N-trimethyltransferase EHMT: EHMT1, EHMT2; [histone H3]-lysine4 N-trimethyltransferase SETD1: SETD1B, SETD1A; [histone H3]-lysine36 N-trimethyltransferase: SETD2; [histone H3]-lysine36 N-dimethyltransferase NSD2: NSD2; [histone H3]-lysine4 N-dimethyltransferase / [histone H3]-lysine27 N-dimethyltransferase: NSD3; [histone H3]-lysine4/36 N-trimethyltransferase SMYD: SMYD2, SMYD3, SMYD1; [histone H3]-lysine79 N-trimethyltransferase: DOT1L; [histone H4]-N-methyl-L-lysine20 N-methyltransferase: KMT5C (110573610), KMT5B (110576382); [histone H3]-lysine27 N-trimethyltransferase EZH2: EZH2; [histone H3]-lysine9 N-trimethyltransferase PRDM2: PRDM2; [histone H3]-lysine36 N-dimethyltransferase SETMAR: 110584894; [histone H3]-lysine4 N-trimethyltransferase MLL4: KMT2B; [histone H3]-lysine36 N-dimethyltransferase NSD1: NSD1; [histone H3]-lysine27 N-trimethyltransferase EZH1: EZH1; [histone H3]-lysine9 N-trimethyltransferase SETDB2: SETDB2; calmodulin-lysine N-methyltransferase: CAMKMT; [histone H3]-lysine4 N-trimethyltransferase PRDM7/9: PRDM7.
Protein N6,N6-dimethyl-L-lysine <=> Protein N6,N6,N6-trimethyl-L-lysine. S-Adenosyl-L-methionine + Protein N6,N6-dimethyl-L-lysine <=> S-Adenosyl-L-homocysteine + Protein N6,N6,N6-trimethyl-L-lysine (R04867, EC 2.1.1.354, 2.1.1.355, 2.1.1.356, 2.1.1.359, 2.1.1.360, 2.1.1.366, 2.1.1.60). Catalysed by [histone H3]-lysine4 N-trimethyltransferase ASH1L: ASH1L; [histone H3]-lysine4 N-trimethyltransferase MLL1: KMT2A; [histone H3]-lysine4 N-trimethyltransferase MLL2: KMT2D; [histone H3]-lysine4 N-trimethyltransferase MLL3: KMT2C; [histone H3]-lysine4 N-trimethyltransferase MLL5: KMT2E; [histone H3]-lysine9 N-trimethyltransferase SUV39H: SUV39H1, SUV39H2; [histone H3]-lysine9 N-trimethyltransferase EHMT: EHMT1, EHMT2; [histone H3]-N6,N6-dimethyl-lysine9 N-methyltransferase: SETDB1 (110578595); [histone H3]-lysine4 N-trimethyltransferase SETD1: SETD1B, SETD1A; [histone H3]-lysine36 N-trimethyltransferase: SETD2; [histone H3]-lysine36 N-dimethyltransferase NSD2: NSD2; [histone H3]-lysine4 N-dimethyltransferase / [histone H3]-lysine27 N-dimethyltransferase: NSD3; [histone H3]-lysine4/36 N-trimethyltransferase SMYD: SMYD2, SMYD3, SMYD1; [histone H3]-lysine79 N-trimethyltransferase: DOT1L; [histone H3]-lysine27 N-trimethyltransferase EZH2: EZH2; [histone H3]-lysine9 N-trimethyltransferase PRDM2: PRDM2; [histone H3]-lysine4 N-trimethyltransferase MLL4: KMT2B; [histone H3]-lysine36 N-dimethyltransferase NSD1: NSD1; [histone H3]-lysine27 N-trimethyltransferase EZH1: EZH1; [histone H3]-lysine9 N-trimethyltransferase SETDB2: SETDB2; calmodulin-lysine N-methyltransferase: CAMKMT; [histone H3]-lysine4 N-trimethyltransferase PRDM7/9: PRDM7.
Glutaminyl-tRNA <=> L-Glutamyl-tRNA(Gln). Glutaminyl-tRNA + L-Glutamate + Orthophosphate + ADP <=> L-Glutamyl-tRNA(Gln) + L-Glutamine + ATP + H2O (R03905, EC 6.3.5.7). Catalysed by aspartyl-tRNA(Asn)/glutamyl-tRNA(Gln) amidotransferase subunit A: 110578664, QRSL1 (110583338); aspartyl-tRNA(Asn)/glutamyl-tRNA(Gln) amidotransferase subunit B: GATB (110588575); aspartyl-tRNA(Asn)/glutamyl-tRNA(Gln) amidotransferase subunit C: GATC (110592417).
Chondroitin <=> Dermatan (R04104, EC 5.1.3.19). Catalysed by chondroitin-glucuronate 5-epimerase: DSEL (110577166), DSE (110583106).
3-Hydroxyisovaleryl-CoA <=> 3-Methylcrotonyl-CoA. 3-Hydroxyisovaleryl-CoA <=> 3-Methylcrotonyl-CoA + H2O (R04137, EC 4.2.1.17). Catalysed by enoyl-CoA hydratase: ECHS1; enoyl-CoA hydratase / 3-hydroxyacyl-CoA dehydrogenase / 3,2-trans-enoyl-CoA isomerase: EHHADH; enoyl-CoA hydratase / long-chain 3-hydroxyacyl-CoA dehydrogenase: HADHA.
2-Acyl-1-alkyl-sn-glycero-3-phosphate <=> 1-Alkyl-2-acylglycerol. 2-Acyl-1-alkyl-sn-glycero-3-phosphate + H2O <=> 1-Alkyl-2-acylglycerol + Orthophosphate (R04162, EC 3.1.3.4). Catalysed by phospholipid phosphatase: PLPP3, PLPP1, PLPP2.
Globoside <=> alpha-D-Galactosyl-(1->4)-beta-D-galactosyl-(1->4)-beta-D-glucosyl-(1<->1)-ceramide. alpha-D-Galactosyl-(1->4)-beta-D-galactosyl-(1->4)-beta-D-glucosyl-(1<->1)-ceramide + N-Acetyl-D-galactosamine <=> Globoside + H2O (R04184, EC 3.2.1.52). Catalysed by hexosaminidase: HEXA, HEXB.
alpha-D-Galactosyl-(1->4)-beta-D-galactosyl-(1->4)-beta-D-glucosyl-(1<->1)-ceramide <=> Lactosylceramide. alpha-D-Galactosyl-(1->4)-beta-D-galactosyl-(1->4)-beta-D-glucosyl-(1<->1)-ceramide + H2O <=> D-Galactose + Lactosylceramide (R03618, EC 3.2.1.22). Catalysed by alpha-galactosidase: GLA.
(2S,3S)-3-Hydroxy-2-methylbutanoyl-CoA <=> 2-Methylacetoacetyl-CoA. (2S,3S)-3-Hydroxy-2-methylbutanoyl-CoA + NAD+ <=> 2-Methylacetoacetyl-CoA + NADH + H+ (R04203, EC 1.1.1.178, 1.1.1.35). Catalysed by 3-hydroxyacyl-CoA dehydrogenase: HADH; enoyl-CoA hydratase / 3-hydroxyacyl-CoA dehydrogenase / 3,2-trans-enoyl-CoA isomerase: EHHADH; 3-hydroxyacyl-CoA dehydrogenase / 3-hydroxy-2-methylbutyryl-CoA dehydrogenase: HSD17B10 (110588558).
(2S,3S)-3-Hydroxy-2-methylbutanoyl-CoA <=> 2-Methylbut-2-enoyl-CoA. (2S,3S)-3-Hydroxy-2-methylbutanoyl-CoA <=> 2-Methylbut-2-enoyl-CoA + H2O (R04204, EC 4.2.1.17). Catalysed by enoyl-CoA hydratase: ECHS1; enoyl-CoA hydratase / 3-hydroxyacyl-CoA dehydrogenase / 3,2-trans-enoyl-CoA isomerase: EHHADH; enoyl-CoA hydratase / long-chain 3-hydroxyacyl-CoA dehydrogenase: HADHA.
2-Methylbut-2-enoyl-CoA <=> (S)-2-Methylbutanoyl-CoA. (S)-2-Methylbutanoyl-CoA + Acceptor <=> 2-Methylbut-2-enoyl-CoA + Reduced acceptor (R03172, EC 1.3.8.1, 1.3.8.5, 1.3.8.7). Catalysed by butyryl-CoA dehydrogenase: ACADS; acyl-CoA dehydrogenase: ACADM; short-chain 2-methylacyl-CoA dehydrogenase: ACADSB.
2-Aminoethylphosphonate <=> CMP-2-aminoethylphosphonate. CTP + 2-Aminoethylphosphonate <=> Diphosphate + CMP-2-aminoethylphosphonate (R04247, EC 2.7.7.14). Catalysed by ethanolamine-phosphate cytidylyltransferase: PCYT2.
CMP-2-aminoethylphosphonate <=> Diacylglyceryl-2-aminoethylphosphonate. CMP-2-aminoethylphosphonate + 1,2-Diacyl-sn-glycerol <=> CMP + Diacylglyceryl-2-aminoethylphosphonate (R04920, EC 2.7.8.1). Catalysed by ethanolaminephosphotransferase: SELENOI; choline/ethanolamine phosphotransferase: CEPT1.
trans-3-Hydroxy-L-proline <=> 1-Pyrroline-2-carboxylate. trans-3-Hydroxy-L-proline <=> 1-Pyrroline-2-carboxylate + H2O (R04374, EC 4.2.1.77). Catalysed by trans-L-3-hydroxyproline dehydratase: L3HYPDH (110590657).
1-(1-Alkenyl)-sn-glycero-3-phosphoethanolamine <=> O-1-Alk-1-enyl-2-acyl-sn-glycero-3-phosphoethanolamine. Acyl-CoA + 1-(1-Alkenyl)-sn-glycero-3-phosphoethanolamine <=> CoA + O-1-Alk-1-enyl-2-acyl-sn-glycero-3-phosphoethanolamine (R04413, EC 2.3.1.121). Catalysed by lysophospholipid acyltransferase: LPCAT4.
O-1-Alk-1-enyl-2-acyl-sn-glycero-3-phosphoethanolamine <=> 1-Alkyl-2-acylglycerophosphoethanolamine. 1-Alkyl-2-acylglycerophosphoethanolamine + 2 Ferrocytochrome b5 + Oxygen + 2 H+ <=> O-1-Alk-1-enyl-2-acyl-sn-glycero-3-phosphoethanolamine + 2 Ferricytochrome b5 + 2 H2O (R04571, EC 1.14.19.77). Catalysed by plasmanylethanolamine desaturase: 110576694.
O-1-Alk-1-enyl-2-acyl-sn-glycero-3-phosphoethanolamine <=> 1-Alkenyl-2-acylglycerol. O-1-Alk-1-enyl-2-acyl-sn-glycero-3-phosphoethanolamine + CMP <=> 1-Alkenyl-2-acylglycerol + CDP-ethanolamine (R07384, EC 2.7.8.1). Catalysed by ethanolaminephosphotransferase: SELENOI; choline/ethanolamine phosphotransferase: CEPT1.
O-1-Alk-1-enyl-2-acyl-sn-glycero-3-phosphoethanolamine <=> 2-Acyl-1-(1-alkenyl)-sn-glycero-3-phosphate. O-1-Alk-1-enyl-2-acyl-sn-glycero-3-phosphoethanolamine + H2O <=> 2-Acyl-1-(1-alkenyl)-sn-glycero-3-phosphate + Ethanolamine (R07385, EC 3.1.4.4). Catalysed by phospholipase D1/2: PLD2, PLD1; phospholipase D3/4: PLD4, PLD3.
Phosphatidylinositol-3,4,5-trisphosphate <=> 1-Phosphatidyl-D-myo-inositol 4,5-bisphosphate. ATP + 1-Phosphatidyl-D-myo-inositol 4,5-bisphosphate <=> ADP + Phosphatidylinositol-3,4,5-trisphosphate (R04545, EC 2.7.1.153). Catalysed by phosphatidylinositol-4,5-bisphosphate 3-kinase catalytic subunit alpha/beta/delta: PIK3CB (110570825), PIK3CD (110575119), PIK3CA (110582352); phosphatidylinositol-4,5-bisphosphate 3-kinase catalytic subunit gamma: PIK3CG (110574259).
D-Galactosyl-N-acetyl-D-galactosaminyl-(N-acetylneuraminyl)-D-galactosyl-D-glucosylceramide <=> N-Acetyl-D-galactosaminyl-(N-acetylneuraminyl)-D-galactosyl-D-glucosylceramide. D-Galactosyl-N-acetyl-D-galactosaminyl-(N-acetylneuraminyl)-D-galactosyl-D-glucosylceramide + H2O <=> N-Acetyl-D-galactosaminyl-(N-acetylneuraminyl)-D-galactosyl-D-glucosylceramide + D-Galactose (R04633, EC 3.2.1.23). Catalysed by beta-galactosidase: GLB1.
N-Acetyl-D-galactosaminyl-(N-acetylneuraminyl)-D-galactosyl-D-glucosylceramide <=> GM3. N-Acetyl-D-galactosaminyl-(N-acetylneuraminyl)-D-galactosyl-D-glucosylceramide + H2O <=> GM3 + N-Acetyl-D-galactosamine (R04586, EC 3.2.1.52). Catalysed by hexosaminidase: HEXA, HEXB.
GM3 <=> Lactosylceramide. Lactosylceramide + N-Acetylneuraminate <=> GM3 + H2O (R03491, EC 3.2.1.18). Catalysed by sialidase-1: NEU1; sialidase-2/3/4: NEU4, NEU2, NEU3.
17alpha,21-Dihydroxy-5beta-pregnane-3,11,20-trione <=> Cortisone. 17alpha,21-Dihydroxy-5beta-pregnane-3,11,20-trione + NADP+ <=> Cortisone + NADPH + H+ (R02893, EC 1.3.1.3). Catalysed by 3-oxo-5-beta-steroid 4-dehydrogenase: AKR1D1.
Dihydrocortisol <=> Cortisol. Dihydrocortisol + NADP+ <=> Cortisol + NADPH + H+ (R02841, EC 1.3.1.3). Catalysed by 3-oxo-5-beta-steroid 4-dehydrogenase: AKR1D1.
21-Deoxycortisol <=> 11beta-Hydroxyprogesterone. 21-Deoxycortisol + [Oxidized NADPH---hemoprotein reductase] + H2O <=> 11beta-Hydroxyprogesterone + [Reduced NADPH---hemoprotein reductase] + Oxygen (R04852, EC 1.14.14.19). Catalysed by steroid 17alpha-monooxygenase / 17alpha-hydroxyprogesterone deacetylase: 110589350.
5-Hydroxyindoleacetaldehyde <=> 5-Hydroxyindoleacetate. 5-Hydroxyindoleacetaldehyde + NAD+ + H2O <=> 5-Hydroxyindoleacetate + H+ + NADH (R04903, EC 1.2.1.3). Catalysed by aldehyde dehydrogenase (NAD+): ALDH16A1, ALDH1B1, ALDH3A2, ALDH2; aldehyde dehydrogenase family 9 member A1: ALDH9A1; aldehyde dehydrogenase family 7 member A1: ALDH7A1.
5-Hydroxyindoleacetaldehyde <=> 5-Hydroxyindoleacetate. 5-Hydroxyindoleacetaldehyde + Oxygen + H2O <=> 5-Hydroxyindoleacetate + Hydrogen peroxide (R04904, EC 1.2.3.1). Catalysed by aldehyde oxidase: 110591947, 110592050, 110592052.
5-Hydroxykynurenamine <=> 4,6-Dihydroxyquinoline. 5-Hydroxykynurenamine + H2O + Oxygen <=> 4,6-Dihydroxyquinoline + Ammonia + Hydrogen peroxide + H2O (R04908, EC 1.4.3.4). Catalysed by monoamine oxidase: MAOB, MAOA.
5-Hydroxykynurenamine <=> 5-Hydroxykynurenine. 5-Hydroxykynurenamine + CO2 <=> 5-Hydroxykynurenine (R04909, EC 4.1.1.28). Catalysed by aromatic-L-amino-acid/L-tryptophan decarboxylase: DDC.
Se-Methyl-L-selenocysteine <=> Methaneselenol. Se-Methyl-L-selenocysteine + H2O <=> Pyruvate + Ammonia + Methaneselenol (R09366, EC 4.4.1.1, 4.4.1.13). Catalysed by kynurenine---oxoglutarate transaminase / cysteine-S-conjugate beta-lyase / glutamine---phenylpyruvate transaminase: KYAT3, KYAT1; cystathionine gamma-lyase: CTH.
L-Selenocystathionine <=> Selenohomocysteine. L-Selenocystathionine + H2O <=> Selenohomocysteine + Ammonia + Pyruvate (R04941, EC 4.4.1.13). Catalysed by kynurenine---oxoglutarate transaminase / cysteine-S-conjugate beta-lyase / glutamine---phenylpyruvate transaminase: KYAT3, KYAT1.
Selenohomocysteine <=> L-Selenomethionine. Selenohomocysteine + 5-Methyltetrahydropteroyltri-L-glutamate <=> L-Selenomethionine + Tetrahydropteroyltri-L-glutamate (R09365, EC 2.1.1.13). Catalysed by 5-methyltetrahydrofolate--homocysteine methyltransferase: MTR.
L-Selenomethionine <=> Methaneselenol. L-Selenomethionine + H2O <=> Methaneselenol + Ammonia + 2-Oxobutanoate (R04770, EC 4.4.1.1). Catalysed by cystathionine gamma-lyase: CTH.
L-Selenomethionine <=> Selenomethionyl-tRNA(Met). ATP + L-Selenomethionine + tRNA(Met) <=> AMP + Diphosphate + Selenomethionyl-tRNA(Met) (R04773, EC 6.1.1.10). Catalysed by methionyl-tRNA synthetase: MARS1 (110577849), MARS2 (110592205).
D-Urobilinogen <=> Bilirubin beta-diglucuronide. Bilirubin beta-diglucuronide + 2 H2O + 3 Reduced acceptor <=> D-Urobilinogen + 2 D-Glucuronate + 3 Acceptor (R04979, EC 3.2.1.31). Catalysed by beta-glucuronidase: GUSB.
GA1 <=> GA2. GA1 + H2O <=> GA2 + D-Galactose (R05112, EC 3.2.1.23). Catalysed by beta-galactosidase: GLB1.
GA2 <=> Lactosylceramide. GA2 + H2O <=> Lactosylceramide + N-Acetyl-D-galactosamine (R03492, EC 3.2.1.52). Catalysed by hexosaminidase: HEXA, HEXB.
trans-3-Chloroacrylic acid <=> trans-3-Chloroallyl aldehyde. trans-3-Chloroallyl aldehyde + H2O <=> trans-3-Chloroacrylic acid + 2 H+ (R05237, EC 1.2.1.3). Catalysed by aldehyde dehydrogenase (NAD+): ALDH16A1, ALDH1B1, ALDH3A2, ALDH2.
trans-3-Chloroallyl aldehyde <=> trans-3-Chloro-2-propene-1-ol. trans-3-Chloro-2-propene-1-ol + NAD+ <=> trans-3-Chloroallyl aldehyde + NADH + H+ (R05233, EC 1.1.1.1). Catalysed by S-(hydroxymethyl)glutathione dehydrogenase / alcohol dehydrogenase: 110572115.
cis-3-Chloroacrylic acid <=> cis-3-Chloroallyl aldehyde. cis-3-Chloroallyl aldehyde + H2O <=> cis-3-Chloroacrylic acid + 2 H+ (R05238, EC 1.2.1.3). Catalysed by aldehyde dehydrogenase (NAD+): ALDH16A1, ALDH1B1, ALDH3A2, ALDH2.
cis-3-Chloroallyl aldehyde <=> cis-3-Chloro-2-propene-1-ol. cis-3-Chloro-2-propene-1-ol + NAD+ <=> cis-3-Chloroallyl aldehyde + NADH + H+ (R05234, EC 1.1.1.1). Catalysed by S-(hydroxymethyl)glutathione dehydrogenase / alcohol dehydrogenase: 110572115.
Chloroacetic acid <=> Chloroacetaldehyde. Chloroacetaldehyde + NAD+ + H2O <=> Chloroacetic acid + NADH + H+ (R05286, EC 1.2.1.3). Catalysed by aldehyde dehydrogenase (NAD+): ALDH16A1, ALDH1B1, ALDH3A2, ALDH2.
cis-2-Chloro-4-carboxymethylenebut-2-en-1,4-olide <=> 2-Chloromaleylacetate. cis-2-Chloro-4-carboxymethylenebut-2-en-1,4-olide + H2O <=> 2-Chloromaleylacetate (R05511, EC 3.1.1.45). Catalysed by carboxymethylenebutenolidase: CMBL.
Reduced riboflavin <=> Riboflavin. Reduced riboflavin + NADP+ <=> Riboflavin + NADPH + H+ (R05707, EC 1.5.1.30). Catalysed by biliverdin reductase / flavin reductase: BLVRB.
Sialyl-Tn antigen <=> Tn antigen. CMP-N-acetylneuraminate + Tn antigen <=> CMP + Sialyl-Tn antigen (R05911, EC 2.4.3.3). Catalysed by alpha-N-acetylgalactosaminide alpha-2,6-sialyltransferase (sialyltransferase 7A): ST6GALNAC1.
GT1aalpha <=> GD1a. CMP-N-acetylneuraminate + GD1a <=> CMP + GT1aalpha (R05945). Catalysed by N-acetylgalactosaminide alpha-2,6-sialyltransferase (sialyltransferase 7F): ST6GALNAC6 (110581400).
GQ1balpha <=> GT1b. CMP-N-acetylneuraminate + GT1b <=> CMP + GQ1balpha (R05951). Catalysed by N-acetylgalactosaminide alpha-2,6-sialyltransferase (sialyltransferase 7F): ST6GALNAC6.
GD1a <=> GM1b. CMP-N-acetylneuraminate + GM1b <=> CMP + GD1a (R05959, EC 2.4.3.7). Catalysed by N-acetylgalactosaminide alpha-2,6-sialyltransferase (sialyltransferase 7C): ST6GALNAC3; N-acetylgalactosaminide alpha-2,6-sialyltransferase (sialyltransferase 7D): ST6GALNAC4; N-acetylgalactosaminide alpha-2,6-sialyltransferase (sialyltransferase 7E): ST6GALNAC5 (110570155); N-acetylgalactosaminide alpha-2,6-sialyltransferase (sialyltransferase 7F): ST6GALNAC6.
Forssman antigen <=> Globoside. UDP-N-acetyl-D-galactosamine + Globoside <=> UDP + Forssman antigen (R05965, EC 2.4.1.88). Catalysed by globoside alpha-N-acetylgalactosaminyltransferase: GBGT1.
Forssman antigen <=> Globoside. H2O + Forssman antigen <=> N-Acetyl-D-galactosamine + Globoside (R05966, EC 3.2.1.49). Catalysed by alpha-N-acetylgalactosaminidase: NAGA (110578239).
Globo-H <=> Galactosylgloboside. GDP-L-fucose + Galactosylgloboside <=> GDP + Globo-H (R05968, EC 2.4.1.69). Catalysed by galactoside 2-L-fucosyltransferase 1/2: 110572840, FUT1, FUT2.
Sialyl-3-paragloboside <=> IV3NeuAc,III3Fuc-nLc4Cer. GDP-L-fucose + Sialyl-3-paragloboside <=> GDP + IV3NeuAc,III3Fuc-nLc4Cer (R06075, EC 2.4.1.-). Catalysed by galactoside alpha-1,3-fucosyltransferase 4: FUT4; galactoside alpha-1,3-fucosyltransferase 7: FUT7 (110581256).
Type IA glycolipid <=> IV2Fuc-Lc4Cer. UDP-N-acetyl-D-galactosamine + IV2Fuc-Lc4Cer <=> UDP + Type IA glycolipid (R06167, EC 2.4.1.40). Catalysed by histo-blood group ABO system transferase: 110581635, 123324868.
L-Allothreonine <=> Glycine. L-Allothreonine <=> Glycine + Acetaldehyde (R06171, EC 4.1.2.48). Catalysed by threonine aldolase: 110572499.
Type II A antigen <=> IV2Fuc-nLc4Cer. UDP-N-acetyl-D-galactosamine + IV2Fuc-nLc4Cer <=> UDP + Type II A antigen (R06187, EC 2.4.1.40). Catalysed by histo-blood group ABO system transferase: 110581635, 123324868.
Gal-TypeIIA glycolipid <=> Type IIIH glycolipid. GDP-L-fucose + Gal-TypeIIA glycolipid <=> GDP + Type IIIH glycolipid (R06031, EC 2.4.1.69). Catalysed by galactoside 2-L-fucosyltransferase 1/2: 110572840, FUT1, FUT2.
Type IIIH glycolipid <=> Type IIIA glycolipid. UDP-N-acetyl-D-galactosamine + Type IIIH glycolipid <=> UDP + Type IIIA glycolipid (R06197, EC 2.4.1.40). Catalysed by histo-blood group ABO system transferase: 110581635, 123324868.
20-HETE <=> Arachidonate. Arachidonate + [Reduced NADPH---hemoprotein reductase] + Oxygen <=> 20-HETE + [Oxidized NADPH---hemoprotein reductase] + H2O (R07041, EC 1.14.14.80). Catalysed by long-chain fatty acid omega-monooxygenase: 110575523; long-chain fatty acid omega-monooxygenase: 110578763.
11H-14,15-EETA <=> 15(S)-HPETE. 15(S)-HPETE <=> 11H-14,15-EETA (R07043, EC 1.14.14.1). Catalysed by cytochrome P450 family 2 subfamily C: 110589090, 110589295; cytochrome P450 family 2 subfamily J: 110571781.
15(S)-HPETE <=> Arachidonate. Arachidonate + Oxygen <=> 15(S)-HPETE (R01593, EC 1.13.11.33). Catalysed by arachidonate 15-lipoxygenase: 110584449, 110584496; arachidonate 15-lipoxygenase (second type) / 8-lipoxygenase (S-type): ALOX15B.
15(S)-HPETE <=> (15S)-15-Hydroxy-5,8,11-cis-13-trans-eicosatetraenoate. 2 Glutathione + 15(S)-HPETE <=> Glutathione disulfide + (15S)-15-Hydroxy-5,8,11-cis-13-trans-eicosatetraenoate + H2O (R07035, EC 1.11.1.12). Catalysed by phospholipid-hydroperoxide glutathione peroxidase: GPX4.
15(S)-HPETE <=> 15H-11,12-EETA (R07042, EC 1.14.14.1). Catalysed by cytochrome P450 family 2 subfamily C: 110589090, 110589295; cytochrome P450 family 2 subfamily J: 110571781.
15H-11,12-EETA <=> 11,12,15-THETA. 15H-11,12-EETA + H2O <=> 11,12,15-THETA (R07044, EC 1.14.14.1). Catalysed by cytochrome P450 family 2 subfamily J: 110571781.
11H-14,15-EETA <=> 11,14,15-THETA. 11H-14,15-EETA + H2O <=> 11,14,15-THETA (R07045, EC 1.14.14.1). Catalysed by cytochrome P450 family 2 subfamily J: 110571781.
19(S)-HETE <=> Arachidonate. Arachidonate + [Reduced NADPH---hemoprotein reductase] + Oxygen <=> 19(S)-HETE + [Oxidized NADPH---hemoprotein reductase] + H2O (R07046, EC 1.14.14.1, 1.14.14.80, 1.14.14.-). Catalysed by cytochrome P450 family 2 subfamily E1: 110583667, 110587118; cytochrome P450 family 2 subfamily J: 110571781; long-chain fatty acid omega-monooxygenase: 110575523; long-chain fatty acid omega-monooxygenase: 110578763.
9(10)-EpOME <=> Linoleate. Linoleate + Oxygen + NADPH + H+ <=> 9(10)-EpOME + NADP+ + H2O (R07055, EC 1.14.14.1, 1.14.14.-). Catalysed by cytochrome P450 family 1 subfamily A2: 110584050; cytochrome P450 family 2 subfamily C: 110589090, 110589295; cytochrome P450 family 2 subfamily E1: 110583667, 110587118; cytochrome P450 family 2 subfamily J: 110571781; cytochrome P450 family 3 subfamily A: 110571974.
12(13)-EpOME <=> Linoleate. Linoleate + Oxygen + NADPH + H+ <=> 12(13)-EpOME + NADP+ + H2O (R07056, EC 1.14.14.1, 1.14.14.-). Catalysed by cytochrome P450 family 1 subfamily A2: 110584050; cytochrome P450 family 2 subfamily C: 110589090, 110589295; cytochrome P450 family 2 subfamily E1: 110583667, 110587118; cytochrome P450 family 2 subfamily J: 110571781; cytochrome P450 family 3 subfamily A: 110571974.
